AGORA2 Salmonella enterica subsp enterica serovar Newport str SH111077: Tryptophan metabolism
Organism: Salmonella enterica subsp enterica serovar Newport str SH111077
16 reactions and 27 genes.

reaction | equation | compartment | EC | gene rule | PMID
5HLTDL: 5-Hydroxy-L-Tryptophan Decarboxy-Lyase | 5-hydroxy-L-tryptophan + H+ → CO2 + Serotonin | cytosol | 4.1.1.28 | G206_RS41575 or WP_001005548.1 | -
5HXKYNDCL: 5-Hydroxykynurenamine Decarboxy-Lyase | 5-hydroxykynurenine + H+ → 5-Hydroxykynurenamine + CO2 | cytosol | 4.1.1.28 | G206_RS41575 or WP_001005548.1 | -
ACACT1r: Acetyl Coenzyme A C-Acetyltransferase | 2 Acetyl-CoA ⇌ Acetoacetyl-CoA + CoA | cytosol | 2.3.1.9 | (WP_000438778.1 or G206_RS44905 or WP_001248130.1 or G206_RS37845) or (WP_000665984.1 or G206_RS44905 or G206_RS33505 or G206_RS37845) | -
ANS: anthranilate synthase | chorismate + L-glutamine → anthranilate + L-glutamate + H+ + Pyruvate | cytosol | 4.1.3.27 | 1275974.3.286_1.peg or 1275974.3.287_2_5.peg | -
ANPRT: anthranilate phosphoribosyltransferase | anthranilate + 5-Phospho-alpha-D-ribose 1-diphosphate → Diphosphate + N-(5-Phospho-D-ribosyl)anthranilate | cytosol | 2.4.2.18 | 1275974.3.287_2_5.peg | -
PRAI: phosphoribosylanthranilate isomerase | N-(5-Phospho-D-ribosyl)anthranilate ⇌ 1-(2-Carboxyphenylamino)-1-deoxy-D-ribulose 5-phosphate | cytosol | 5.3.1.24 | 1275974.3.288_9_6.peg | -
IGPS: indole-3-glycerol-phosphate synthase | 1-(2-Carboxyphenylamino)-1-deoxy-D-ribulose 5-phosphate + H+ → C-(3-Indolyl)-glycerol 3-phosphate + CO2 + H2O | cytosol | 4.1.1.48 | 1275974.3.288_9_6.peg | -
TRPS1: tryptophan synthase (indoleglycerol phosphate) | C-(3-Indolyl)-glycerol 3-phosphate + L-serine → Glyceraldehyde 3-phosphate + H2O + L-tryptophan | cytosol | 4.2.1.20 | 1275974.3.289_11.peg or 1275974.3.290_10.peg | -
TRPS3r: (1S,2R)-1-C-(indol-3-yl)glycerol 3-phosphate | C-(3-Indolyl)-glycerol 3-phosphate ⇌ Glyceraldehyde 3-phosphate + Indole | cytosol | 4.2.1.20 | (G206_RS26240 and G206_RS26235) or G206_RS36230 | -
TRPS2: tryptophan synthase (indole) | Indole + L-serine → H2O + L-tryptophan | cytosol | 4.2.1.122, 4.2.1.20 | (G206_RS26235 and G206_RS26240) or G206_RS36230 | -
LTDCL: L-Tryptophan Decarboxy-Lyase | H+ + L-tryptophan → CO2 + Tryptamine | cytosol | 4.1.1.28 | WP_001005548.1 or G206_RS41575 | -
ANS2: anthranilate synthase 2 | chorismate + Ammonium → anthranilate + H2O + H+ + Pyruvate | cytosol | 4.1.3.27 | (G206_RS26225 and G206_RS26220) or (G206_RS36210 or WP_000052223.1) | -
FEDHPNTOR: 5-(2-Formylethyl)-4,6-dihydroxypicolinate: NADP+ Oxidoreductase | 5-(beta-Formylethyl)-4,6-dihydroxypicolinate + H2O + NADP+ ⇌ 5-(beta-Carboxyethyl)-4,6-dihydroxypicolinate + 2 H+ + NADPH | cytosol | - | G206_RS31950 or WP_001289141.1 or WP_000799940.1 | -
FEDHPOR: 5-(2-Formylethyl)-4,6-dihydroxypicolinate: NAD+ Oxidoreductase | 5-(beta-Formylethyl)-4,6-dihydroxypicolinate + H2O + NAD+ ⇌ 5-(beta-Carboxyethyl)-4,6-dihydroxypicolinate + 2 H+ + NADH | cytosol | - | G206_RS31950 or WP_001289141.1 or WP_000799940.1 | -
HMR_4227: Catalase | 2 3-hydroxyanthranilate + 4 O2 → Cinnavalininate + 2 Hydrogen peroxide + 4 H+ + 2 superoxide | cytosol | 1.11.1.6 | WP_000019102.1 or G206_RS35150 or G206_RS41635 | -
PCLAD: Picolinic Acid Decarboxylase | cis,cis-2-amino-3-(3-oxoprop-1-enyl)but-2-enedioate + H+ → 2-aminomuconate 6-semialdehyde(1-) + CO2 | cytosol | 4.1.1.45 | WP_001265689.1 | -